One subsystem of Model Exported from COBRA Toolbox (emilpaulitz/PCM), a genome-scale metabolic model of Arabidopsis thaliana: 3 reactions and 4 genes.

- alpha-Ketoglutarate, 2-Oxoglutarate + H+, proton + L-Isoleucine ⇌ Glutamate + (S)-3-Methyl-2-oxopentanoic acid in the chloroplast. L-Isoleucine:2-oxoglutarate aminotransferase (EC 2.6.1.42), encoded by GH714_016044 or lcl_JAAGAX010000013.1_prot_KAF2295642.1_3154 or lcl_JAAGAX010000018.1_prot_KAF2283812.1_1502.
- (R)-2,3-Dihydroxy-3-methylpentanoate → H2O, water + (S)-3-Methyl-2-oxopentanoic acid in the chloroplast. (R)-2,3-Dihydroxy-3-methylpentanoate hydro-lyase (EC 4.2.1.9), no gene assigned.
- Pyruvate + 2 H+, proton + 2-Oxobutanoate → CO2, carbon dioxide + (S)-2-Aceto-2-hydroxybutanoate in the chloroplast. pyruvate:2-oxobutanoate acetaldehydetransferase (decarboxylating) (EC 2.2.1.6), encoded by GH714_000627.

Subsystem: MetaCyc:L-isoleucine biosynthesis I (from threonine)